One subsystem of reduced_model_ZeLa_P2_Bio145 (LewisLabUCSD/iCHO3K), a genome-scale metabolic model of an organism or community that the file does not name: 56 reactions and 43 genes.

1. acgagbside hs intracellular transport
   alpha galnac globoside [cytosol] <=> alpha galnac globoside [Golgi apparatus]

2. N-acetyl-glucosamine golgi transport
   n-acetyl-d-glucosamine [Golgi apparatus] <=> n-acetyl-d-glucosamine [cytosol]
   Genes: Abcc1

3. acetate transport, Golgi apparatus
   acetate [cytosol] <=> acetate [Golgi apparatus]
   Genes: Slc16a13

4. CDP-ribitol transport
   cdp-ribitol [cytosol] => cdp-ribitol [Golgi apparatus]
   Genes: Slc38a2 or Slc7a2 or Slc6a14 or Slc7a1 or Slc38a1 or Slc38a4 or Slc7a3 or (Slc6a19 and Cltrn) or (Slc6a19 and Ace2)

5. CDP intracellular transport
   cdp c9h12n3o11p2 [cytosol] <=> CDP [Golgi apparatus]
   Genes: Slc38a5 or Slc38a3

6. ceramide transport protein
   n-acylsphingosine [cytosol] <=> n-acylsphingosine [Golgi apparatus]
   Genes: Cert1

7. Alkaline Ceramidase 2 (Acer2) Or Alkaline Ceramidase 3 (Acer3)
   h2o + n-acylsphingosine => r total + sphingosine  (Golgi apparatus)
   Genes: Acer2 or Acer3

8. Fatty Acid Intracellular Transport
   rtotal c [cytosol] <=> r total [Golgi apparatus]

9. Sphingosine Intracellular Transport
   sphingosine cytosol [cytosol] <=> sphingosine [Golgi apparatus]

10. CMP-Sia Golgi transport via CMP antiport
   cmp c9h12n3o8p [Golgi apparatus] + cmp-n-acetylneuraminate [cytosol] <=> cmp-n-acetylneuraminate [Golgi apparatus] + cmp c9h12n3o8p [cytosol]
   Genes: Slc35a1

11. CO2 Golgi transport
   co2 [cytosol] <=> co2 [Golgi apparatus]

12. CoA transport in Golgi via diffusion
   CoA [cytosol] <=> CoA [Golgi apparatus]

13. digalsgalside hs intracellular transport
   digalactosylceramidesulfate [cytosol] <=> digalactosylceramidesulfate [Golgi apparatus]

14. digalside hs intracellular transport
   digalactosylceramide [cytosol] <=> digalactosylceramide [Golgi apparatus]

15. F1alpha transport (from golgi to lysosome)
   f1alpha [Golgi apparatus] <=> f1alpha [lysosome]

16. blood group intracellular transport
   (gal)4 (glc)1 (glcnac)3 (lfuc)3 (cer)1 (13 - 14) [Golgi apparatus] <=> (gal)4 (glc)1 (glcnac)3 (lfuc)3 (cer)1 (13 - 14) [cytosol]

17. galacglcgalgbside hs intracellular transport
   gal-glcnac-gal globoside [cytosol] <=> gal-glcnac-gal globoside [Golgi apparatus]

18. galgluside hs intracellular transport
   galactosyl glucosyl ceramide [cytosol] <=> galactosyl glucosyl ceramide [Golgi apparatus]

19. GDPFuc Golgi transport via GMP antiport
   gdp-l-fucose [cytosol] + gmp c10h12n5o8p [Golgi apparatus] <=> gdp-l-fucose [Golgi apparatus] + gmp c10h12n5o8p [cytosol]
   Genes: Slc35c1

20. GDP cytosol - golgi transport
   gdp c10h12n5o11p2 [cytosol] <=> gdp c10h12n5o11p2 [Golgi apparatus]

21. glucose transport, Golgi apparatus
   d-glucose [cytosol] <=> d-glucose [Golgi apparatus]
   Genes: Slc2a1 or Slc50a1

22. H2O transport, Golgi apparatus
   h2o [cytosol] <=> h2o [Golgi apparatus]

23. HMR_6578
   atp c10h12n5o13p3 [Golgi apparatus] <=> atp c10h12n5o13p3 [cytosol]
   Genes: Arcn1 or Cope or Copa or Copb1 or Copg2 or Copg1 or Copb2

24. HMR_7743
   H+ [cytosol] + gdp c10h12n5o11p2 [cytosol] <=> H+ [Golgi apparatus] + gdp c10h12n5o11p2 [Golgi apparatus]
   Genes: Kpna6 or Xpo7 or Xpo6

25. proton diffusion (Golgi)
   H+ [Golgi apparatus] <=> H+ [cytosol]

26. sodium proton antiporter (H:NA is 1:1)
   H+ [Golgi apparatus] + sodium [cytosol] <=> H+ [cytosol] + sodium [Golgi apparatus]
   Genes: Slc9a7 or Slc9a8

27. oagd3 hs intracellular transport
   9-o-acetylated gd3 [cytosol] <=> 9-o-acetylated gd3 [Golgi apparatus]

28. oagt3 hs intracellular transport
   9-o-acetylated gt3 [cytosol] <=> 9-o-acetylated gt3 [Golgi apparatus]

29. phosphatidate scramblase
   phosphatidate(2-) [cytosol] <=> phosphatidate(2-) [Golgi apparatus]

30. 3'-Phosphoadenylyl sufate Golgi transport
   3'-phosphoadenosine 5'-phosphosulfate; (2r,3s,4r,5r)-5-(6-amino-9h-purin-9-yl)-4-hydroxy-2-({[(sulfonatooxy)phosphinato]oxy}methyl)oxolan-3-yl phosphate [cytosol] <=> 3'-phosphoadenosine 5'-phosphosulfate; (2r,3s,4r,5r)-5-(6-amino-9h-purin-9-yl)-4-hydroxy-2-({[(sulfonatooxy)phosphinato]oxy}methyl)oxolan-3-yl phosphate [Golgi apparatus]
   Genes: Slc35b2

31. adenosine 3',5'-bisphosphate Golgi transport
   adenosine 3',5'-bismonophosphate [Golgi apparatus] => adenosine 3',5'-bismonophosphate [cytosol]

32. phosphatidylcholine scramblase
   phosphatidylcholine [cytosol] <=> phosphatidylcholine [Golgi apparatus]

33. phosphate transport, Golgi apparatus
   phosphate [Golgi apparatus] => phosphate [cytosol]

34. sphingomyelin intracellular transport
   sphingomyelin betaine [cytosol] <=> sphingomyelin betaine [Golgi apparatus]

35. SameRxns109
   phosphatidylinositol 4,5-bisphosphate [Golgi apparatus] <=> phosphatidylinositol 4,5-bisphosphate [cytosol]

36. SameRxns111
   myo-inositol [Golgi apparatus] <=> myo-inositol [cytosol]

37. SameRxns148
   trihexosyl ceramide [cytosol] <=> trihexosyl ceramide [Golgi apparatus]

38. SameRxns150
   gt3 [cytosol] <=> gt3 [Golgi apparatus]

39. SameRxns165
   atp c10h12n5o13p3 [Golgi apparatus] <=> atp c10h12n5o13p3 [extracellular space]

40. Ser/Thr transport (from golgi to lysosome)
   protein-linked serine or threonine residue (o-glycosylation site) [Golgi apparatus] <=> protein-linked serine or threonine residue (o-glycosylation site) [lysosome]

41. Xyl-L-Ser (protein) transport from endoplasmic reticulum to Golgi apparatus
   xyl-l-ser (protein) [endoplasmic reticulum] => xyl-l-ser (protein) [Golgi apparatus]

42. Phytoceramide Transport, Golgi Apparatus
   phytoceramide [cytosol] => phytoceramide [Golgi apparatus]
   Genes: Cert1

43. Phytosphingosine Transport, from Golgi to Cytosol (Flippase?)
   phytosphingosine [Golgi apparatus] => phytosphingosine [cytosol]

44. Sphinganine Intracellular Transport
   sphinganine c18h40no2 [cytosol] <=> sphinganine [Golgi apparatus]

45. Dihydroceramide Transport, Golgi Apparatus
   dihydroceramide [cytosol] => dihydroceramide [Golgi apparatus]

46. HMR 7182
   (gal)1 (galnac)1 (glcnac)1 (ser/thr)1 [Golgi apparatus] => (gal)1 (galnac)1 (glcnac)1 (ser/thr)1 [extracellular space]

47. Diacylglycerol Golgi Export
   Diacylglycerol [Golgi apparatus] => Diacylglycerol [cytosol]

48. cholesterol efflux (ATP depedent), golgi
   atp c10h12n5o13p3 [cytosol] + h2o [cytosol] + chsterol c [Golgi apparatus] => H+ [cytosol] + phosphate [cytosol] + adp c10h12n5o10p2 [cytosol] + chsterol c [cytosol]
   Genes: Abca1

49. HMR 1916
   chsterol c [cytosol] <=> chsterol c [Golgi apparatus]
   Genes: Npc1 or Npc2

50. magnesium efflux, sodium dependent, golgi
   sodium [cytosol] + magnesium [Golgi apparatus] => magnesium [cytosol] + sodium [Golgi apparatus]
   Genes: LOC100771510

51. magnesium transport (uniport), golgi
   magnesium [cytosol] => magnesium [Golgi apparatus]
   Genes: Mmgt1

52. UDP-Gal Golgi transport via CMP antiport
   udpgalactose [cytosol] + ump c9h11n2o9p [Golgi apparatus] <=> ump c9h11n2o9p [cytosol] + udpgalactose [Golgi apparatus]
   Genes: Slc35a2

53. UDPGlcA Golgi transport via UMP antiport
   ump c9h11n2o9p [cytosol] + udp-d-glucuronate [Golgi apparatus] <=> udp-d-glucuronate [cytosol] + ump c9h11n2o9p [Golgi apparatus]

54. UDP-Xyl Golgi transport via CMP antiport
   udp-d-xylose [cytosol] + ump c9h11n2o9p [Golgi apparatus] <=> ump c9h11n2o9p [cytosol] + udp-d-xylose [Golgi apparatus]
   Genes: Slc35b4

55. UDP-GalNAc Golgi transport via CMP antiport
   udp-n-acetyl-d-galactosamine [cytosol] + ump c9h11n2o9p [Golgi apparatus] <=> ump c9h11n2o9p [cytosol] + udp-n-acetyl-d-galactosamine [Golgi apparatus]
   Genes: Slc35a2

56. UDP-GlcNAc Golgi transport via CMP antiport
   udp-n-acetyl-d-glucosamine [cytosol] + ump c9h11n2o9p [Golgi apparatus] <=> ump c9h11n2o9p [cytosol] + udp-n-acetyl-d-glucosamine [Golgi apparatus]
   Genes: Slc35a3 or Slc35b4 or Slc35d2

Genes: Abcc1, Slc16a13, Slc38a2, Slc7a2, Slc6a14, Slc7a1, Slc38a1, Slc38a4, Slc7a3, Slc6a19, Cltrn, Ace2, Slc38a5, Slc38a3, Cert1, Abca1, Slc35a1, Slc35c1, Slc2a1, Slc50a1, Npc1, Npc2, Arcn1, Cope, Copa, Copb1, Copg2, Copg1, Copb2, Kpna6, Xpo7, Xpo6, LOC100771510, Mmgt1, Slc9a7, Slc9a8, Slc35b2, Slc35a2, Slc35b4, Slc35a3, Slc35d2, Acer2, Acer3

Subsystem: TRANSPORT, GOLGI APPARATUS